Starch and sucrose metabolism in Bacillus mojavensis RO-H-1 = KCTC3706
Subsystem of AGORA 1.03 Bacillus mojavensis RO-H-1 = KCTC3706, a genome-scale metabolic model of Bacillus mojavensis RO-H-1 = KCTC3706. It holds 22 reactions and 13 genes.

1. 1,4-beta-D-Glucan glucohydrolase (BGLA), EC 3.2.1.21, 3.2.1.74
   cellobiose + Water -> 2 D-glucose  (cytosol)
   Genes: g.206745.CDS.4115 or g.206745.CDS.4059

2. beta-glucosidase (methyl-alpha-D-glucoside) (MADGBG)
   Water + alpha-Methyl-D-glucoside <-> D-glucose + methanol  (cytosol)
   Genes: g.206745.CDS.4059 or g.206745.CDS.4115

3. beta-glucosidase (MBDGBG)
   Water + beta-Methylglucoside <-> D-glucose + methanol  (cytosol)
   Genes: g.206745.CDS.4115 or g.206745.CDS.4059

4. Maltose phosphorylase (MLTP4)
   Maltose + hydrogenphosphate <-> beta D-Glucose 1-phosphate + D-glucose  (cytosol)
   Genes: g.206745.CDS.815 and unknown gene

5. alpha,alpha-Trehalose:orthophosphate beta-D-glucosyltransferase (TREGLUDR2)
   hydrogenphosphate + Trehalose <-> beta D-Glucose 1-phosphate + D-glucose  (cytosol)
   Genes: unknown gene and g.206745.CDS.815

6. 1,4-beta-D-Glucan glucohydrolase, reversible (BGLAr)
   cellobiose + Water <-> 2 beta D-glucose  (cytosol)
   Genes: g.206745.CDS.4115 or g.206745.CDS.4059

7. Maltodextrin glucosidase (dextrin) (DEXTRINASE)
   Dextrin + 5 Water -> 6 D-glucose  (cytosol)
   Genes: g.206745.CDS.4165

8. beta-fructofuranosidase (FFSD), EC 3.2.1.26
   Water + Sucrose 6-phosphate -> D-Fructose + D-Glucose 6-phosphate  (cytosol)

9. glycogen synthase (ADPGlc) (GLCS1), EC 2.4.1.21
   ADP alpha-D-glucoside(2-) -> ADP + Glycogen + proton  (cytosol)
   Genes: g.206745.CDS.3895

10. glycogen phosphorylase (GLCP)
   Glycogen + hydrogenphosphate -> D-Glucose 1-phosphate  (cytosol)
   Genes: g.206745.CDS.3253

11. 3 phospho D glyceroyl phosphate alpha D glucose 1 phosphate 6 phosphotransferase (G16BPS)
   3-Phospho-D-glyceroyl phosphate + D-Glucose 1-phosphate <-> 3-Phospho-D-glycerate + Alpha-D-Glucose 1,6-bisphosphate  (cytosol)
   Genes: g.206745.CDS.3629

12. Glucose-1-phosphate cytidylyltransferase (EC 2.7.7.33) (G1PCT)
   CTP + D-Glucose 1-phosphate + proton <-> CDPglucose + Diphosphate  (cytosol)
   Genes: g.206745.CDS.274

13. Isomaltose 6-alpha-D-glucanohydrolase (ISOMALT)
   Water + Isomaltose, Brachiose -> 2 D-glucose  (cytosol)
   Genes: g.206745.CDS.4165

14. maltose-6-phosphate hydrolase (MALT6PH)
   Water + Maltose 6-phosphate -> D-Glucose 6-phosphate + D-glucose  (cytosol)
   Genes: g.206745.CDS.2207

15. Maltodextrin glucosidase (maltoheptaose) (MLTG5), EC 3.2.1.20
   Water + maltoheptaose -> D-glucose + Maltohexaose  (cytosol)
   Genes: g.206745.CDS.4165

16. Maltodextrin glucosidase (maltohexaose) (MLTG4), EC 3.2.1.20
   Water + Maltohexaose -> D-glucose + maltopentaose  (cytosol)
   Genes: g.206745.CDS.4165

17. Maltodextrin glucosidase (maltopentaose) (MLTG3), EC 3.2.1.20, 3.2.1.74
   Water + maltopentaose -> D-glucose + Maltotetraose  (cytosol)
   Genes: g.206745.CDS.4165

18. Maltodextrin glucosidase (maltotetraose) (MLTG2)
   Water + Maltotetraose -> D-glucose + maltotriose  (cytosol)
   Genes: g.206745.CDS.4165

19. Maltodextrin Glucosidase (Maltotriose) (MLTG1), EC 3.2.1.20
   Water + maltotriose -> D-glucose + Maltose  (cytosol)
   Genes: g.206745.CDS.4165

20. Alpha-Glucosidase (MALT), EC 3.2.1.20
   Water + Maltose -> 2 D-glucose  (cytosol)
   Genes: g.206745.CDS.4165 or g.206745.CDS.610

21. maltose O-acetyltransferase (MALTATr), EC 2.3.1.79
   Acetyl-CoA + Maltose <-> Acetyl-maltose + Coenzyme A  (cytosol)
   Genes: g.206745.CDS.1299 or g.206745.CDS.1853

22. trehalose-6-phosphate hydrolase (TRE6PH), EC 3.2.1.122, 3.2.1.93
   Water + alpha,alpha-Trehalose 6-phosphate -> D-Glucose 6-phosphate + D-glucose  (cytosol)
   Genes: g.206745.CDS.2691